BiGGr 562_33466: Membrane Lipid Metabolism
Organism: Escherichia coli (genome 562.33466)
29 reactions and 9 genes.
The model file names no subsystems; reactions are grouped by the subsystem or pathway that their identifiers have in BiGG, VMH, KEGG or MetaCyc, so a group may be only a fragment of its pathway.

1. 3-cis-2-trans-enoyl-CoA isomerase, EC 5.3.3.8
   oleoyl-CoA(4-) <=> trans-2-octadecenoyl-CoA(4-)  (cytosol)
   Genes: DIPFPMMO_01993

2. 3-hydroxyacyl-CoA dehydratase (3-hydroxyoctadecanoyl-CoA), EC 4.2.1.134, 4.2.1.17
   (3S)-3-hydroxyoctadecanoyl-CoA(4-) <=> water + trans-2-octadecenoyl-CoA(4-)  (cytosol)
   Genes: DIPFPMMO_00440 or DIPFPMMO_01993

3. 3-cis-2-trans-enoyl-CoA isomerase, EC 5.3.3.8
   (9Z)-myristoleoyl-CoA(4-) <=> trans-tetradec-2-enoyl-CoA(4-)  (cytosol)
   Genes: DIPFPMMO_01993

4. 3-hydroxyacyl-CoA dehydratase (3-hydroxytetradecanoyl-CoA), EC 4.2.1.17, 4.2.1.74
   (S)-3-hydroxytetradecanoyl-CoA(4-) <=> water + trans-tetradec-2-enoyl-CoA(4-)  (cytosol)
   Genes: DIPFPMMO_00440 or DIPFPMMO_01993

5. 3-cis-2-trans-enoyl-CoA isomerase, EC 5.3.3.8
   palmitoleoyl-CoA(4-) <=> (E)-hexadec-2-enoyl-CoA(4-)  (cytosol)
   Genes: DIPFPMMO_01993

6. 3-hydroxyacyl-CoA dehydratase (3-hydroxyhexadecanoyl-CoA), EC 4.2.1.17, 4.2.1.74
   (S)-3-hydroxypalmitoyl-CoA(4-) <=> water + (E)-hexadec-2-enoyl-CoA(4-)  (cytosol)
   Genes: DIPFPMMO_00440 or DIPFPMMO_01993

7. 3-hydroxyacyl-CoA dehydratase (3-hydroxydecanoyl-CoA), EC 4.2.1.17, 4.2.1.74
   (S)-3-hydroxydecanoyl-CoA(4-) <=> trans-dec-2-enoyl-CoA(4-) + water  (cytosol)
   Genes: DIPFPMMO_00440 or DIPFPMMO_01993

8. acetyl-CoA carboxylase, EC 6.4.1.2
   acetyl-CoA(4-) + ATP(4-) + hydrogencarbonate => ADP(3-) + hydron + malonyl-CoA(5-) + hydrogenphosphate  (cytosol)
   Genes: DIPFPMMO_00414 and DIPFPMMO_01372 and DIPFPMMO_01373 and DIPFPMMO_02755

9. 3-hydroxyacyl-CoA dehydrogenase (3-oxotetradecanoyl-CoA), EC 1.1.1.211, 1.1.1.35
   3-oxotetradecanoyl-CoA(4-) + hydron + NADH(2-) <=> (S)-3-hydroxytetradecanoyl-CoA(4-) + NAD(1-)  (cytosol)
   Genes: DIPFPMMO_01993 or DIPFPMMO_00440

10. 3-hydroxyacyl-CoA dehydrogenase (3-oxodecanoyl-CoA), EC 1.1.1.211, 1.1.1.35
   3-oxodecanoyl-CoA(4-) + hydron + NADH(2-) <=> (S)-3-hydroxydecanoyl-CoA(4-) + NAD(1-)  (cytosol)
   Genes: DIPFPMMO_01993 or DIPFPMMO_00440

11. 3-hydroxyacyl-CoA dehydrogenase (3-oxododecanoyl-CoA), EC 1.1.1.211, 1.1.1.35
   3-oxolauroyl-CoA(4-) + hydron + NADH(2-) <=> (S)-3-hydroxylauroyl-CoA(4-) + NAD(1-)  (cytosol)
   Genes: DIPFPMMO_01993 or DIPFPMMO_00440

12. 3-hydroxyacyl-CoA dehydratase (3-hydroxydodecanoyl-CoA), EC 4.2.1.17, 4.2.1.74
   (S)-3-hydroxylauroyl-CoA(4-) <=> trans-dodec-2-enoyl-CoA(4-) + water  (cytosol)
   Genes: DIPFPMMO_00440 or DIPFPMMO_01993

13. 3-hydroxyacyl-CoA dehydrogenase (3-oxohexadecanoyl-CoA), EC 1.1.1.211, 1.1.1.35
   3-oxopalmitoyl-CoA(4-) + hydron + NADH(2-) <=> (S)-3-hydroxypalmitoyl-CoA(4-) + NAD(1-)  (cytosol)
   Genes: DIPFPMMO_00440 or DIPFPMMO_01993

14. 3-hydroxyacyl-CoA dehydrogenase (acetoacetyl-CoA), EC 1.1.1.35
   acetoacetyl-CoA(4-) + hydron + NADH(2-) <=> (S)-3-hydroxybutanoyl-CoA(4-) + NAD(1-)  (cytosol)
   Genes: DIPFPMMO_01993 or DIPFPMMO_00440

15. 3-hydroxyacyl-CoA dehydratase (3-hydroxybutanoyl-CoA), EC 4.2.1.150, 4.2.1.17, 4.2.1.55
   (S)-3-hydroxybutanoyl-CoA(4-) <=> crotonoyl-CoA(4-) + water  (cytosol)
   Genes: DIPFPMMO_00440 or DIPFPMMO_01993

16. 3-hydroxyacyl-CoA dehydrogenase (3-oxohexanoyl-CoA), EC 1.1.1.211, 1.1.1.35
   3-oxohexanoyl-CoA(4-) + hydron + NADH(2-) <=> (S)-3-hydroxyhexanoyl-CoA(4-) + NAD(1-)  (cytosol)
   Genes: DIPFPMMO_01993 or DIPFPMMO_00440

17. 3-hydroxyacyl-CoA dehydratase (3-hydroxyhexanoyl-CoA), EC 4.2.1.17, 4.2.1.74
   (S)-3-hydroxyhexanoyl-CoA(4-) <=> water + trans-hex-2-enoyl-CoA(4-)  (cytosol)
   Genes: DIPFPMMO_00440 or DIPFPMMO_01993

18. 3-hydroxyacyl-CoA dehydrogenase (3-oxooctanoyl-CoA), EC 1.1.1.211, 1.1.1.35
   3-oxooctanoyl-CoA(4-) + hydron + NADH(2-) <=> (S)-3-hydroxyoctanoyl-CoA(4-) + NAD(1-)  (cytosol)
   Genes: DIPFPMMO_01993 or DIPFPMMO_00440

19. 3-hydroxyacyl-CoA dehydratase (3-hydroxyoctanoyl-CoA), EC 4.2.1.17, 4.2.1.74
   (S)-3-hydroxyoctanoyl-CoA(4-) <=> water + trans-oct-2-enoyl-CoA(4-)  (cytosol)
   Genes: DIPFPMMO_00440 or DIPFPMMO_01993

20. 3-hydroxyacyl-CoA dehydrogenase (3-oxooctadecanoyl-CoA), peroxisomal, EC 1.1.1.35
   3-oxooctadecanoyl-CoA(4-) + hydron + NADH(2-) <=> (3S)-3-hydroxyoctadecanoyl-CoA(4-) + NAD(1-)  (cytosol)
   Genes: DIPFPMMO_01993 or DIPFPMMO_00440

21. acetyl-CoA C-acyltransferase (tetradecanoyl-CoA) (r)
   acetyl-CoA(4-) + myristoyl-CoA(4-) <=> 3-oxopalmitoyl-CoA(4-) + coenzyme A(4-)  (cytosol)
   Genes: DIPFPMMO_00441 or DIPFPMMO_01992

22. acetyl-CoA C-acyltransferase (butanoyl-CoA) (r), EC 2.3.1.16, 2.3.1.9
   acetyl-CoA(4-) + butyryl-CoA(4-) <=> 3-oxohexanoyl-CoA(4-) + coenzyme A(4-)  (cytosol)
   Genes: DIPFPMMO_00441 or DIPFPMMO_01992

23. acetyl-CoA C-acyltransferase (hexanoyl-CoA) (r), EC 2.3.1.9
   acetyl-CoA(4-) + hexanoyl-CoA(4-) <=> 3-oxooctanoyl-CoA(4-) + coenzyme A(4-)  (cytosol)
   Genes: DIPFPMMO_00441 or DIPFPMMO_01992

24. acetyl-CoA C-acyltransferase (octanoyl-CoA) (r), EC 2.3.1.16, 2.3.1.9
   acetyl-CoA(4-) + octanoyl-CoA(4-) <=> 3-oxodecanoyl-CoA(4-) + coenzyme A(4-)  (cytosol)
   Genes: DIPFPMMO_00441 or DIPFPMMO_01992

25. acetyl-CoA C-acyltransferase (decanoyl-CoA) (r), EC 2.3.1.9
   acetyl-CoA(4-) + decanoyl-CoA(4-) <=> 3-oxolauroyl-CoA(4-) + coenzyme A(4-)  (cytosol)
   Genes: DIPFPMMO_01992 or DIPFPMMO_00441

26. acetyl-CoA C-acyltransferase (dodecanoyl-CoA) (r)
   acetyl-CoA(4-) + lauroyl-CoA(4-) <=> 3-oxotetradecanoyl-CoA(4-) + coenzyme A(4-)  (cytosol)
   Genes: DIPFPMMO_00441 or DIPFPMMO_01992

27. acetyl-CoA C-acetyltransferase, EC 2.3.1.9
   2 acetyl-CoA(4-) <=> acetoacetyl-CoA(4-) + coenzyme A(4-)  (cytosol)
   Genes: DIPFPMMO_00441 or DIPFPMMO_01992

28. acetyl-CoA acyltransferase (hexadecanoyl-CoA), (r)
   3-oxooctadecanoyl-CoA(4-) + coenzyme A(4-) <=> acetyl-CoA(4-) + palmitoyl-CoA(4-)  (cytosol)
   Genes: DIPFPMMO_00441 or DIPFPMMO_01992

29. acetyl-CoA:oxalate CoA-transferase
   acetyl-CoA(4-) + oxalate(2-) <=> acetate + oxalyl-CoA(5-)  (cytosol)
   Genes: DIPFPMMO_00460